# Lipoic acid metabolism - Burkholderia thailandensis USAMRU Malaysia #20
KEGG pathway bthm00785
Organism: Burkholderia thailandensis USAMRU Malaysia #20 (Prokaryotes > Bacteria > Betaproteobacteria > Burkholderia)
Derived from the reference map by orthology, which does not show that the pathway is active here.
Only part of this genome's gene assignments is listed here.
Class: Metabolism > Metabolism of cofactors and vitamins

[Pyruvate oxidation, pyruvate => acetyl-CoA (module M00307, complete in this genome)]
(1) Pyruvate + Thiamin diphosphate => 2-(alpha-Hydroxyethyl)thiamine diphosphate. Pyruvate + Thiamin diphosphate <=> 2-(alpha-Hydroxyethyl)thiamine diphosphate + CO2 (R00014, EC 1.2.4.1). Catalysed by pyruvate dehydrogenase E1 component subunit alpha: pdhA (BTRA_3711); pyruvate dehydrogenase E1 component subunit beta: pDH2 (BTRA_3712); pyruvate dehydrogenase E1 component: aceE (BTRA_1789), aceE (BTRA_5723).
(2) 2-(alpha-Hydroxyethyl)thiamine diphosphate + Enzyme N6-(lipoyl)lysine <=> [Dihydrolipoyllysine-residue acetyltransferase] S-acetyldihydrolipoyllysine + Thiamin diphosphate (R03270, EC 1.2.4.1). Catalysed by pyruvate dehydrogenase E1 component subunit alpha: pdhA; pyruvate dehydrogenase E1 component subunit beta: pDH2; pyruvate dehydrogenase E1 component: aceE.
(3) [Dihydrolipoyllysine-residue acetyltransferase] S-acetyldihydrolipoyllysine => Acetyl-CoA + Enzyme N6-(dihydrolipoyl)lysine. Acetyl-CoA + Enzyme N6-(dihydrolipoyl)lysine <=> CoA + [Dihydrolipoyllysine-residue acetyltransferase] S-acetyldihydrolipoyllysine (R02569, EC 2.3.1.12). Catalysed by pyruvate dehydrogenase E2 component (dihydrolipoyllysine-residue acetyltransferase): aceF (BTRA_1790), BTRA_3713.
  Alternative to steps 1-3: Pyruvate => Acetyl-CoA. Pyruvate + CoA + NAD+ <=> Acetyl-CoA + CO2 + NADH + H+ (R00209, EC 1.2.1.104). Catalysed by pyruvate dehydrogenase E1 component subunit alpha: pdhA; pyruvate dehydrogenase E1 component subunit beta: pDH2; pyruvate dehydrogenase E1 component: aceE; dihydrolipoyl dehydrogenase: lpdA (BTRA_1791), lpdA (BTRA_2509), lpdA (BTRA_4977); pyruvate dehydrogenase E2 component (dihydrolipoyllysine-residue acetyltransferase): aceF, BTRA_3713.
(4) Enzyme N6-(dihydrolipoyl)lysine <=> Enzyme N6-(lipoyl)lysine. Enzyme N6-(dihydrolipoyl)lysine + NAD+ <=> Enzyme N6-(lipoyl)lysine + NADH + H+ (R07618, EC 1.8.1.4). Catalysed by dihydrolipoyl dehydrogenase: lpdA.

[Lipoic acid biosynthesis, plants and bacteria, octanoyl-ACP => dihydrolipoyl-E2/H (module M00881, complete in this genome)]
(1) Octanoyl-[acp] => [Lipoyl-carrier protein E2]-N6-octanoyl-L-lysine. Octanoyl-[acp] + Lipoyl-carrier protein E2 <=> [Lipoyl-carrier protein E2]-N6-octanoyl-L-lysine + Acyl-carrier protein (R12427, EC 2.3.1.181). Catalysed by lipoyl(octanoyl) transferase: lipB (BTRA_194).
(2) [Lipoyl-carrier protein E2]-N6-octanoyl-L-lysine => Enzyme N6-(dihydrolipoyl)lysine. [Lipoyl-carrier protein E2]-N6-octanoyl-L-lysine + [Fe-S] cluster scaffold protein carrying a [4Fe-4S]2+ cluster + 2 S-Adenosyl-L-methionine + 2 Reduced [2Fe-2S] ferredoxin + 8 H+ <=> Enzyme N6-(dihydrolipoyl)lysine + [Fe-S] cluster scaffold protein + 2 Hydrogen sulfide + 4 Fe2+ + 2 L-Methionine + 2 5'-Deoxyadenosine + 2 Oxidized [2Fe-2S] ferredoxin (R12423, EC 2.8.1.8). Catalysed by lipoyl synthase: lipA (BTRA_193).
(3) From the substrate of step 1: Octanoyl-[acp] => [Glycine cleavage system H]-N6-octanoyl-L-lysine. Octanoyl-[acp] + Glycine cleavage system H <=> [Glycine cleavage system H]-N6-octanoyl-L-lysine + Acyl-carrier protein (R12428, EC 2.3.1.181). Catalysed by lipoyl(octanoyl) transferase: lipB.
(4) [Glycine cleavage system H]-N6-octanoyl-L-lysine => Dihydrolipoylprotein. [Glycine cleavage system H]-N6-octanoyl-L-lysine + [Fe-S] cluster scaffold protein carrying a [4Fe-4S]2+ cluster + 2 S-Adenosyl-L-methionine + 2 Reduced [2Fe-2S] ferredoxin + 8 H+ <=> Dihydrolipoylprotein + [Fe-S] cluster scaffold protein + 2 Hydrogen sulfide + 4 Fe2+ + 2 L-Methionine + 2 5'-Deoxyadenosine + 2 Oxidized [2Fe-2S] ferredoxin (R12424, EC 2.8.1.8). Catalysed by lipoyl synthase: lipA.

[Glycine cleavage system (module M00621, complete in this genome)]
(1) Glycine + Lipoylprotein <=> [Protein]-S8-aminomethyldihydrolipoyllysine + CO2 (R03425, EC 1.4.4.2). Catalysed by glycine cleavage system P protein (glycine dehydrogenase): gcvP (BTRA_628).
(2) [Protein]-S8-aminomethyldihydrolipoyllysine + Tetrahydrofolate <=> Dihydrolipoylprotein + 5,10-Methylenetetrahydrofolate + Ammonia (R04125, EC 2.1.2.10). Catalysed by glycine cleavage system T protein (aminomethyltransferase): gcvT (BTRA_626).
(3) Dihydrolipoylprotein <=> Lipoylprotein. Dihydrolipoylprotein + NAD+ <=> Lipoylprotein + NADH + H+ (R03815, EC 1.8.1.4). Catalysed by dihydrolipoyl dehydrogenase: lpdA.
(4) From the substrate of step 2: Glycine + Tetrahydrofolate => Ammonia + 5,10-Methylenetetrahydrofolate. Glycine + Tetrahydrofolate + NAD+ <=> 5,10-Methylenetetrahydrofolate + Ammonia + CO2 + NADH + H+ (R01221, EC 1.4.1.27). Catalysed by glycine cleavage system P protein (glycine dehydrogenase): gcvP; dihydrolipoyl dehydrogenase: lpdA; glycine cleavage system T protein (aminomethyltransferase): gcvT; glycine cleavage system H protein: gcvH (BTRA_627).

[Further reactions]
  Links Enzyme N6-(dihydrolipoyl)lysine + 2-Methylpropanoyl-CoA and [Dihydrolipoyllysine-residue (2-methylpropanoyl)transferase] S-(2-methylpropanoyl)dihydrolipoyllysine. 2-Methylpropanoyl-CoA + Enzyme N6-(dihydrolipoyl)lysine <=> CoA + [Dihydrolipoyllysine-residue (2-methylpropanoyl)transferase] S-(2-methylpropanoyl)dihydrolipoyllysine (R02662, EC 2.3.1.168). Catalysed by 2-oxoisovalerate dehydrogenase E2 component (dihydrolipoyl transacylase): bkdB (BTRA_4978), BTRA_5298.
  Links Enzyme N6-(dihydrolipoyl)lysine + (S)-2-Methylbutanoyl-CoA and [Dihydrolipoyllysine-residue (2-methylpropanoyl)transferase] S-(2-methylbutanoyl)dihydrolipoyllysine. (S)-2-Methylbutanoyl-CoA + Enzyme N6-(dihydrolipoyl)lysine <=> CoA + [Dihydrolipoyllysine-residue (2-methylpropanoyl)transferase] S-(2-methylbutanoyl)dihydrolipoyllysine (R03174, EC 2.3.1.168). Catalysed by 2-oxoisovalerate dehydrogenase E2 component (dihydrolipoyl transacylase): bkdB, BTRA_5298.
  Links Enzyme N6-(dihydrolipoyl)lysine + 3-Methylbutanoyl-CoA and [Dihydrolipoyllysine-residue (2-methylpropanoyl)transferase] S-(3-methylbutanoyl)dihydrolipoyllysine. 3-Methylbutanoyl-CoA + Enzyme N6-(dihydrolipoyl)lysine <=> CoA + [Dihydrolipoyllysine-residue (2-methylpropanoyl)transferase] S-(3-methylbutanoyl)dihydrolipoyllysine (R04097, EC 2.3.1.168). Catalysed by 2-oxoisovalerate dehydrogenase E2 component (dihydrolipoyl transacylase): bkdB, BTRA_5298.
  2-Oxoglutarate + Thiamin diphosphate => 3-Carboxy-1-hydroxypropyl-ThPP. 2-Oxoglutarate + Thiamin diphosphate <=> 3-Carboxy-1-hydroxypropyl-ThPP + CO2 (R00621, EC 1.2.4.2). Catalysed by 2-oxoglutarate dehydrogenase E1 component: sucA (BTRA_2511).
  3-Carboxy-1-hydroxypropyl-ThPP + Enzyme N6-(lipoyl)lysine <=> [Dihydrolipoyllysine-residue succinyltransferase] S-succinyldihydrolipoyllysine + Thiamin diphosphate (R03316, EC 1.2.4.2). Catalysed by 2-oxoglutarate dehydrogenase E1 component: sucA.
  Links Thiamin diphosphate + 3-Methyl-2-oxobutanoic acid and 2-Methyl-1-hydroxypropyl-ThPP. 3-Methyl-2-oxobutanoic acid + Thiamin diphosphate <=> 2-Methyl-1-hydroxypropyl-ThPP + CO2 (R07599, EC 1.2.4.4). Catalysed by 2-oxoisovalerate dehydrogenase E1 component subunit alpha: bkdA1 (BTRA_4980), pdhA (BTRA_5295); 2-oxoisovalerate dehydrogenase E1 component subunit beta: bkdA2 (BTRA_4979), BTRA_5296.
  Links 2-Methyl-1-hydroxypropyl-ThPP + Enzyme N6-(lipoyl)lysine and Thiamin diphosphate + [Dihydrolipoyllysine-residue (2-methylpropanoyl)transferase] S-(2-methylpropanoyl)dihydrolipoyllysine. 2-Methyl-1-hydroxypropyl-ThPP + Enzyme N6-(lipoyl)lysine <=> [Dihydrolipoyllysine-residue (2-methylpropanoyl)transferase] S-(2-methylpropanoyl)dihydrolipoyllysine + Thiamin diphosphate (R07600, EC 1.2.4.4). Catalysed by 2-oxoisovalerate dehydrogenase E1 component subunit alpha: bkdA1, pdhA; 2-oxoisovalerate dehydrogenase E1 component subunit beta: bkdA2, BTRA_5296.
  Links Thiamin diphosphate + 4-Methyl-2-oxopentanoate and 3-Methyl-1-hydroxybutyl-ThPP. 4-Methyl-2-oxopentanoate + Thiamin diphosphate <=> 3-Methyl-1-hydroxybutyl-ThPP + CO2 (R07601, EC 1.2.4.4). Catalysed by 2-oxoisovalerate dehydrogenase E1 component subunit alpha: bkdA1, pdhA; 2-oxoisovalerate dehydrogenase E1 component subunit beta: bkdA2, BTRA_5296.
  Links 3-Methyl-1-hydroxybutyl-ThPP + Enzyme N6-(lipoyl)lysine and Thiamin diphosphate + [Dihydrolipoyllysine-residue (2-methylpropanoyl)transferase] S-(3-methylbutanoyl)dihydrolipoyllysine. 3-Methyl-1-hydroxybutyl-ThPP + Enzyme N6-(lipoyl)lysine <=> [Dihydrolipoyllysine-residue (2-methylpropanoyl)transferase] S-(3-methylbutanoyl)dihydrolipoyllysine + Thiamin diphosphate (R07602, EC 1.2.4.4). Catalysed by 2-oxoisovalerate dehydrogenase E1 component subunit alpha: bkdA1, pdhA; 2-oxoisovalerate dehydrogenase E1 component subunit beta: bkdA2, BTRA_5296.
  Links Thiamin diphosphate + (S)-3-Methyl-2-oxopentanoic acid and 2-Methyl-1-hydroxybutyl-ThPP. (S)-3-Methyl-2-oxopentanoic acid + Thiamin diphosphate <=> 2-Methyl-1-hydroxybutyl-ThPP + CO2 (R07603, EC 1.2.4.4). Catalysed by 2-oxoisovalerate dehydrogenase E1 component subunit alpha: bkdA1, pdhA; 2-oxoisovalerate dehydrogenase E1 component subunit beta: bkdA2, BTRA_5296.
  Links 2-Methyl-1-hydroxybutyl-ThPP + Enzyme N6-(lipoyl)lysine and Thiamin diphosphate + [Dihydrolipoyllysine-residue (2-methylpropanoyl)transferase] S-(2-methylbutanoyl)dihydrolipoyllysine. 2-Methyl-1-hydroxybutyl-ThPP + Enzyme N6-(lipoyl)lysine <=> [Dihydrolipoyllysine-residue (2-methylpropanoyl)transferase] S-(2-methylbutanoyl)dihydrolipoyllysine + Thiamin diphosphate (R07604, EC 1.2.4.4). Catalysed by 2-oxoisovalerate dehydrogenase E1 component subunit alpha: bkdA1, pdhA; 2-oxoisovalerate dehydrogenase E1 component subunit beta: bkdA2, BTRA_5296.
  [Dihydrolipoyllysine-residue succinyltransferase] S-glutaryldihydrolipoyllysine => Enzyme N6-(dihydrolipoyl)lysine + Glutaryl-CoA. Glutaryl-CoA + Enzyme N6-(dihydrolipoyl)lysine <=> CoA + [Dihydrolipoyllysine-residue succinyltransferase] S-glutaryldihydrolipoyllysine (R02571, EC 2.3.1.61). Catalysed by 2-oxoglutarate dehydrogenase E2 component (dihydrolipoamide succinyltransferase): sucB (BTRA_2510).
  [Dihydrolipoyllysine-residue succinyltransferase] S-succinyldihydrolipoyllysine => Succinyl-CoA + Enzyme N6-(dihydrolipoyl)lysine. Succinyl-CoA + Enzyme N6-(dihydrolipoyl)lysine <=> CoA + [Dihydrolipoyllysine-residue succinyltransferase] S-succinyldihydrolipoyllysine (R02570, EC 2.3.1.61). Catalysed by 2-oxoglutarate dehydrogenase E2 component (dihydrolipoamide succinyltransferase): sucB.

[Modules complete in this genome]
  Glycine cleavage system (M00621)
  Pyruvate oxidation, pyruvate => acetyl-CoA (M00307)
  Lipoic acid biosynthesis, plants and bacteria, octanoyl-ACP => dihydrolipoyl-E2/H (M00881)
